Glycerolipid metabolism in Clostridium sp. CAG:349
Subsystem of 1262797.0 (lanl/friendlyNets), a genome-scale metabolic model of Clostridium sp. CAG:349. It holds 4 reactions and 5 genes.
The model file names no subsystems; reactions are grouped by the subsystem or pathway that their identifiers have in BiGG, VMH, KEGG or MetaCyc, so a group may be only a fragment of its pathway.

1. glycerol:NAD+ 2-oxidoreductase (rxn00762_c0), EC 1.1.1.6
   NAD + Glycerol ⇌ Glycerone + NADH + H+  (cytosol)
   Genes: CDD10463.1

2. ATP:glycerone phosphotransferase (rxn00744_c0), EC 2.7.1.29
   ATP + Glycerone → ADP + H+ + Glycerone-phosphate  (cytosol)
   Genes: CDD10481.1

3. ATP:glycerol 3-phosphotransferase (rxn00615_c0), EC 2.7.1.30
   ATP + Glycerol → ADP + H+ + Glycerol-3-phosphate  (cytosol)
   Genes: CDD09104.1

4. Glycerol:NAD+ oxidoreductase (rxn00763_c0), EC 1.1.1.-, 1.1.1.1, 1.1.1.21
   NAD + Glycerol ⇌ NADH + H+ + D-Glyceraldehyde  (cytosol)
   Genes: CDD10565.1 or CDD08870.1